# Ubiquinone and other terpenoid-quinone biosynthesis - Paenibacillus sp. RUD330
KEGG pathway prud00130
Organism: Paenibacillus sp. RUD330 (Prokaryotes > Bacteria > Bacilli > Paenibacillus)
Derived from the reference map by orthology, which does not show that the pathway is active here.
Only part of this genome's gene assignments is listed here.
Class: Metabolism > Metabolism of cofactors and vitamins

[Reactions]
4-Hydroxybenzoate + all-trans-Polyprenyl diphosphate => 4-Hydroxy-3-polyprenylbenzoate. all-trans-Polyprenyl diphosphate + 4-Hydroxybenzoate <=> 4-Hydroxy-3-polyprenylbenzoate + Diphosphate (R05000, EC 2.5.1.39). Catalysed by 4-hydroxybenzoate polyprenyltransferase: ubiA (CIC07_02580).
3-[(1-Carboxyvinyl)oxy]benzoate => 6-Amino-6-deoxyfutalosine. S-Adenosyl-L-methionine + 3-[(1-Carboxyvinyl)oxy]benzoate + H2O <=> 6-Amino-6-deoxyfutalosine + L-Methionine + HCO3- (R10667, EC 2.5.1.120). Catalysed by aminodeoxyfutalosine synthase: mqnE (CIC07_11255).
Dehypoxanthine futalosine => Cyclic dehypoxanthine futalosine. Dehypoxanthine futalosine + S-Adenosyl-L-methionine <=> Cyclic dehypoxanthine futalosine + 5'-Deoxyadenosine + L-Methionine (R08588, EC 1.21.98.1). Catalysed by cyclic dehypoxanthinyl futalosine synthase: mqnC (CIC07_10975).
